One subsystem of Path2Models BMID000000141596, a genome-scale metabolic model of Conexibacter woesei (strain DSM 14684 / JCM 11494 / NBRC 100937 / ID131577): 25 reactions and 28 genes.
The model assigns no subsystems; reactions are grouped by the KEGG pathway of their KEGG reaction, so a group may be only a fragment of its pathway. Arrows are two-way because the pipeline did not curate directions.

1. 5,10-Methylenetetrahydrofolate:glycine hydroxymethyltransferase, EC 2.1.2.1
   (6R)-5,10-methylenetetrahydrofolate + H2O + glycine <-> L-serine + (6S)-5,6,7,8-tetrahydrofolate  (intracellular)
   Genes: Cwoe_4629 or Cwoe_3756 or MetaCyc_GH82_4667_MONOMER

2. 10-Formyltetrahydrofolate:5'-phosphoribosylglycinamide formyltransferase, EC 2.1.2.2
   H(+) + N(2)-formyl-N(1)-(5-phospho-D-ribosyl)glycinamide(2-) + (6S)-5,6,7,8-tetrahydrofolate <-> 10-formyltetrahydrofolate(2-) + N(1)-(5-phospho-D-ribosyl)glycinamide(1-)  (intracellular)
   Genes: Cwoe_0826 or Cwoe_0827 or MetaCyc_GH82_828_MONOMER

3. 10-Formyltetrahydrofolate:5'-phosphoribosyl-5-amino-4-imidazolecarboxamide formyltransferase, EC 2.1.2.3
   10-formyltetrahydrofolate(2-) + 5-amino-1-(5-phospho-D-ribosyl)imidazole-4-carboxamide(2-) <-> 5-formamido-1-(5-phospho-D-ribosyl)imidazole-4-carboxamide(2-) + (6S)-5,6,7,8-tetrahydrofolate  (intracellular)
   Genes: Cwoe_0827 or Cwoe_0826 or MetaCyc_GH82_829_MONOMER

4. S-aminomethyldihydrolipoylprotein:(6S)-tetrahydrofolate aminomethyltransferase (ammonia-forming), EC 2.1.2.10
   NH4(+) + dihydrolipoylprotein + (6R)-5,10-methylenetetrahydrofolate <-> (6S)-5,6,7,8-tetrahydrofolate + S(8)-aminomethyldihydrolipoylprotein  (intracellular)
   Genes: Cwoe_3756 or Cwoe_4629

5. 5-Methyltetrahydrofolate:L-homocysteine S-methyltransferase, EC 2.1.1.13, 2.1.1.14
   L-methionine zwitterion + (6S)-5,6,7,8-tetrahydrofolate <-> homocysteine zwitterion + 5-methyltetrahydrofolate(2-)  (intracellular)
   Genes: Cwoe_1617 or Cwoe_1721 or Cwoe_2808 or Cwoe_2812 or Cwoe_4393 or MetaCyc_GH82_2823_MONOMER or MetaCyc_GH82_2827_MONOMER

6. 5-methyltetrahydrofolate:NADP+ oxidoreductase, EC 1.5.1.20, 1.7.99.5
   H(+) + (6R)-5,10-methylenetetrahydrofolate + NADPH <-> 5-methyltetrahydrofolate(2-) + NADP(+)  (intracellular)
   Genes: Cwoe_1081 or Cwoe_4354

7. 5-methyltetrahydrofolate:NAD+ oxidoreductase, EC 1.5.1.20
   H(+) + NADH(2-) + (6R)-5,10-methylenetetrahydrofolate <-> 5-methyltetrahydrofolate(2-) + NAD(+)  (intracellular)
   Genes: Cwoe_1081 or Cwoe_4354 or MetaCyc_GH82_4388_MONOMER or MetaCyc_GH82_1088_MONOMER

8. 5-methyltetrahydrofolate:ferredoxin oxidoreductase, EC 1.5.7.1
   2 H(+) + 2 reduced ferredoxin + (6R)-5,10-methylenetetrahydrofolate <-> 2 oxidized ferredoxin + 5-methyltetrahydrofolate(2-)  (intracellular)
   Genes: Cwoe_1081 or Cwoe_4354 or MetaCyc_GH82_4388_MONOMER

9. Trimethylsulfonium:tetrahydrofolate N-methyltransferase, EC 2.1.1.19
   H(+) + 5-methyltetrahydrofolate(2-) + dimethyl sulfide <-> trimethylsulfonium + (6S)-5,6,7,8-tetrahydrofolate  (intracellular)

10. 5-Formiminotetrahydrofolate:L-glutamate N-formiminotransferase, EC 2.1.2.5, 4.3.1.4
   L-glutamate + 5-formimidoyltetrahydrofolate(2-) <-> N-formimidoyl-L-glutamate(1-) + (6S)-5,6,7,8-tetrahydrofolate  (intracellular)
   Genes: Cwoe_3011

11. 10-Formyltetrahydrofolate amidohydrolase, EC 3.5.1.10
   H2O + 10-formyltetrahydrofolate(2-) <-> H(+) + formate + (6S)-5,6,7,8-tetrahydrofolate  (intracellular)
   Genes: Cwoe_1695 or Cwoe_4352 or MetaCyc_GH82_1707_MONOMER or MetaCyc_GH82_4386_MONOMER

12. Formate:tetrahydrofolate ligase (ADP-forming), EC 3.5.4.9, 6.3.4.3
   ATP + formate + (6S)-5,6,7,8-tetrahydrofolate <-> 10-formyltetrahydrofolate(2-) + ADP + phosphate  (intracellular)
   Genes: Cwoe_0826 or Cwoe_0827

13. 5,10-Methenyltetrahydrofolate 5-hydrolase (decyclizing), EC 3.5.4.9, 6.3.4.3
   H2O + (6R)-5,10-methenyltetrahydrofolate <-> H(+) + 10-formyltetrahydrofolate(2-)  (intracellular)
   Genes: Cwoe_3588 or MetaCyc_GH82_3612_MONOMER

14. 10-Formyltetrahydrofolate:L-methionyl-tRNA N-formyltransferase, EC 2.1.2.9
   (6S)-5,6,7,8-tetrahydrofolate + N-formylmethionyl-tRNA(fMet) <-> 10-formyltetrahydrofolate(2-) + Met-tRNA(Met)  (intracellular)
   Genes: Cwoe_3725

15. R04326, EC 2.1.2.2
   H2O + N(1)-(5-phospho-D-ribosyl)glycinamide(1-) + (6R)-5,10-methenyltetrahydrofolate <-> 2 H(+) + N(2)-formyl-N(1)-(5-phospho-D-ribosyl)glycinamide(2-) + (6S)-5,6,7,8-tetrahydrofolate  (intracellular)
   Genes: Cwoe_0826

16. 5-Formyltetrahydrofolate:L-glutamate N-formiminotransferase, EC 2.1.2.5
   H(+) + N-formyl-L-glutamate(2-) + (6S)-5,6,7,8-tetrahydrofolate <-> L-glutamate + 5-Formyltetrahydrofolate  (intracellular)
   Genes: Cwoe_3011

17. S-Aminomethyldihydrolipoylprotein:(6S)-tetrahydrofolate aminomethyltransferase (ammonia-forming), EC 2.1.2.10
   H2O + (6R)-5,10-methenyltetrahydrofolate <-> H(+) + 5-Formyltetrahydrofolate  (intracellular)
   Genes: Cwoe_3756

18. 5-Formiminotetrahydrofolate:glycine N-formiminotransferase, EC 2.1.2.4
   glycine + 5-formimidoyltetrahydrofolate(2-) <-> N-formimidoylglycine zwitterion + (6S)-5,6,7,8-tetrahydrofolate  (intracellular)
   Genes: Cwoe_3011

19. 5,10-Methylenetetrahydrofolate:D-alanine 2-hydroxymethyltransferase, EC 2.1.2.7
   D-alanine zwitterion + (6R)-5,10-methylenetetrahydrofolate + H2O <-> 2-methylserine zwitterion + (6S)-5,6,7,8-tetrahydrofolate  (intracellular)
   Genes: Cwoe_3756 or Cwoe_4629

20. 5,6,7,8-tetrahydrofolate:NADP+ oxidoreductase, EC 1.5.1.3
   H(+) + dihydrofolate(2-) + NADPH <-> NADP(+) + (6S)-5,6,7,8-tetrahydrofolate  (intracellular)

21. 5,10-methylenetetrahydrofolate:NADP+ oxidoreductase, EC 1.5.1.5
   (6R)-5,10-methylenetetrahydrofolate + NADP(+) <-> (6R)-5,10-methenyltetrahydrofolate + NADPH  (intracellular)
   Genes: Cwoe_3588 or MetaCyc_GH82_3612_MONOMER

22. 5,10-methylenetetrahydrofolate:NAD+ oxidoreductase, EC 1.5.1.15, 1.5.1.5
   (6R)-5,10-methylenetetrahydrofolate + NAD(+) <-> NADH(2-) + (6R)-5,10-methenyltetrahydrofolate  (intracellular)
   Genes: Cwoe_3588 or MetaCyc_GH82_3612_MONOMER

23. 5-Formiminotetrahydrofolate ammonia-lyase (cyclizing), EC 4.3.1.4
   2 H(+) + 5-formimidoyltetrahydrofolate(2-) <-> NH4(+) + (6R)-5,10-methenyltetrahydrofolate  (intracellular)
   Genes: MetaCyc_GH82_3029_MONOMER

24. 5,10-methylenetetrahydrofolate,NADPH:dUMP C-methyltransferase, EC 2.1.1.148
   H(+) + (6R)-5,10-methylenetetrahydrofolate + dUMP + NADPH <-> dTMP + NADP(+) + (6S)-5,6,7,8-tetrahydrofolate  (intracellular)
   Genes: MetaCyc_GH82_1151_MONOMER

25. 5,10-Methylenetetrahydrofolate:dUMP C-methyltransferase, EC 2.1.1.45
   (6R)-5,10-methylenetetrahydrofolate + dUMP <-> dTMP + dihydrofolate(2-)  (intracellular)

Genes: Cwoe_0826, Cwoe_0827, MetaCyc_GH82_828_MONOMER, MetaCyc_GH82_829_MONOMER, Cwoe_4629, Cwoe_3756, MetaCyc_GH82_4667_MONOMER, Cwoe_1617, Cwoe_1721, Cwoe_2808, Cwoe_2812, Cwoe_4393, MetaCyc_GH82_2823_MONOMER, MetaCyc_GH82_2827_MONOMER, Cwoe_3011, Cwoe_1695, Cwoe_4352, MetaCyc_GH82_1707_MONOMER, MetaCyc_GH82_4386_MONOMER, Cwoe_1081, Cwoe_4354, MetaCyc_GH82_4388_MONOMER, MetaCyc_GH82_1088_MONOMER, Cwoe_3588, MetaCyc_GH82_3612_MONOMER, Cwoe_3725, MetaCyc_GH82_1151_MONOMER, MetaCyc_GH82_3029_MONOMER

Subsystem: One carbon pool by folate